A KEGG organism pathway
Organism: Bacillus cereus ATCC 14579 (Prokaryotes > Bacteria > Bacilli > Bacillus)
Derived from the reference map by orthology, which does not show that the pathway is active here.

Reaction sequence 1
(1) Acetyl-CoA <=> Acetyl phosphate. Acetyl-CoA + Orthophosphate <=> CoA + Acetyl phosphate (R00230, EC 2.3.1.8). Catalysed by phosphate acetyltransferase: BC5387.
(2) Acetyl phosphate <=> Acetate. ATP + Acetate <=> ADP + Acetyl phosphate (R00315, EC 2.7.2.1). Catalysed by acetate kinase: BC4637.

Further reactions
* L-Glutamate => 2-Oxoglutarate. L-Glutamate + NAD+ + H2O <=> 2-Oxoglutarate + Ammonia + NADH + H+ (R00243, EC 1.4.1.2). Catalysed by glutamate dehydrogenase: BC1491.
* Taurine + Pyruvate <=> Sulfoacetaldehyde + L-Alanine (R05652, EC 2.6.1.77). Catalysed by taurine-pyruvate aminotransferase: BC1610.
* L-Alanine <=> Pyruvate. L-Alanine + NAD+ + H2O <=> Pyruvate + Ammonia + NADH + H+ (R00396, EC 1.4.1.1). Catalysed by alanine dehydrogenase: BC0592, BC4623.

This pathway is Taurine and hypotaurine metabolism - Bacillus cereus ATCC 14579.
KEGG pathway bce00430
Class: Metabolism > Metabolism of other amino acids

Modules complete in this genome
* Phosphate acetyltransferase-acetate kinase pathway, acetyl-CoA => acetate (M00579)
